One subsystem of 1354.41 (emmamglass/Bacterial_Pathogens_GENRE_Database), a genome-scale metabolic model of Enterococcus hirae: 6 reactions and 4 genes.
The model file names no subsystems; reactions are grouped by the subsystem or pathway that their identifiers have in BiGG, VMH, KEGG or MetaCyc, so a group may be only a fragment of its pathway.
Gene identifiers with a prefix, such as amd:AMED_6634, appear to be sequence matches in KEGG and can belong to other species.

1. PYRIDOXINE-4-DEHYDROGENASE-RXN, EC 1.1.1.65
   Pyridoxol + NADP ⇌ Pyridoxal + NADPH + H+  (cytosol)
   Genes: amd:AMED_6634 or ooe:OEOE_0510

2. Rxnbwi-11.D, EC 2.7.1.35
   ATP + Pyridoxal ⇌ Pyridoxal phosphate + ADP + H+  (cytosol)
   Genes: ehr:EHR_11875

3. NAD-dependent threonine 4-phosphate dehydrogenase, EC 1.1.1.262
   4-(Phosphonooxy)-threonine + NAD ⇌ 2-Amino-3-oxo-4-phosphonooxybutyrate + NADH + H+  (cytosol)
   Genes: rhj:HZY79_12550

4. rxn05116
   H+ + 2-Amino-3-oxo-4-phosphonooxybutyrate → 3-Amino-2-oxopropyl phosphate + CO2  (cytosol)
   Genes: rhj:HZY79_12550

5. 2.7.1.35 (Plastidal), EC 2.7.1.-
   ATP + Pyridoxol ⇌ Pyridoxine phosphate + ADP + H+  (cytosol)
   Genes: ehr:EHR_11875

6. 2.7.1.35 (Plastidal)
   PM + ATP ⇌ Pyridoxamine phosphate + ADP + H+  (cytosol)
   Genes: ehr:EHR_11875

Subsystem: Vitamin B6 metabolism